A KEGG organism pathway
Organism: Synechocystis sp. PCC 7338 (Prokaryotes > Bacteria > Cyanobacteriota > Synechocystis)
Projected from a reference pathway through KEGG orthologs, so not all of it need apply to this organism.
Only part of this genome's gene assignments is listed here.

[Reaction sequence 1]
Step 1: Pyruvate + Thiamin diphosphate => 2-(alpha-Hydroxyethyl)thiamine diphosphate. Pyruvate + Thiamin diphosphate <=> 2-(alpha-Hydroxyethyl)thiamine diphosphate + CO2 (R00014, EC 1.2.4.1). Catalysed by pyruvate dehydrogenase E1 component subunit alpha: pdhA (HTZ78_02440).
Step 2: 2-(alpha-Hydroxyethyl)thiamine diphosphate + Enzyme N6-(lipoyl)lysine <=> [Dihydrolipoyllysine-residue acetyltransferase] S-acetyldihydrolipoyllysine + Thiamin diphosphate (R03270, EC 1.2.4.1). Catalysed by pyruvate dehydrogenase E1 component subunit alpha: pdhA.
Step 3: [Dihydrolipoyllysine-residue acetyltransferase] S-acetyldihydrolipoyllysine <=> Acetyl-CoA + Enzyme N6-(dihydrolipoyl)lysine. Acetyl-CoA + Enzyme N6-(dihydrolipoyl)lysine <=> CoA + [Dihydrolipoyllysine-residue acetyltransferase] S-acetyldihydrolipoyllysine (R02569, EC 2.3.1.12). Catalysed by pyruvate dehydrogenase E2 component (dihydrolipoyllysine-residue acetyltransferase): HTZ78_02555.
* Alternative to steps 1-3: Pyruvate => Acetyl-CoA. Pyruvate + CoA + NAD+ <=> Acetyl-CoA + CO2 + NADH + H+ (R00209, EC 1.2.1.104). Catalysed by pyruvate dehydrogenase E1 component subunit alpha: pdhA; dihydrolipoyl dehydrogenase: lpdA (HTZ78_01265); pyruvate dehydrogenase E2 component (dihydrolipoyllysine-residue acetyltransferase): HTZ78_02555. Alternatively: 2 Reduced ferredoxin + Acetyl-CoA + CO2 + 2 H+ <=> 2 Oxidized ferredoxin + Pyruvate + CoA (R01196, EC 1.2.7.1). Catalysed by pyruvate-ferredoxin/flavodoxin oxidoreductase: nifJ (HTZ78_09840). Alternatively: Pyruvate + CoA + Oxidized flavodoxin <=> Acetyl-CoA + CO2 + Reduced flavodoxin (R10866, EC 1.2.8.1). Catalysed by pyruvate-ferredoxin/flavodoxin oxidoreductase: nifJ.
Step 4: Enzyme N6-(dihydrolipoyl)lysine <=> Enzyme N6-(lipoyl)lysine. Enzyme N6-(dihydrolipoyl)lysine + NAD+ <=> Enzyme N6-(lipoyl)lysine + NADH + H+ (R07618, EC 1.8.1.4). Catalysed by dihydrolipoyl dehydrogenase: lpdA.

[Reaction sequence 2 (genes listed for only part of it)]
Step 1: Oxaloacetate + Acetyl-CoA <=> Citrate. Reaction R00351.
Step 2: Citrate <=> Isocitrate. Citrate <=> cis-Aconitate + H2O (R01325, EC 4.2.1.3). Catalysed by aconitate hydratase 2 / 2-methylisocitrate dehydratase: acnB (HTZ78_07870). Then: Isocitrate <=> cis-Aconitate + H2O (R01900, EC 4.2.1.3). Catalysed by aconitate hydratase 2 / 2-methylisocitrate dehydratase: acnB. Alternatively: Citrate <=> Isocitrate (R01324, EC 4.2.1.3). Catalysed by aconitate hydratase 2 / 2-methylisocitrate dehydratase: acnB.
Step 3: Isocitrate => 2-Oxoglutarate. Reaction R01899 then R00268 or R00267 or R00709.

[Further reactions]
* Fumarate <=> (S)-Malate. (S)-Malate <=> Fumarate + H2O (R01082, EC 4.2.1.2). Catalysed by fumarate hydratase, class II: fumC (HTZ78_08480).
* (S)-Malate <=> Oxaloacetate. (S)-Malate + NAD+ <=> Oxaloacetate + NADH + H+ (R00342, EC 1.1.1.37). Catalysed by malate dehydrogenase: mdh (HTZ78_02695).

This pathway is Citrate cycle (TCA cycle) - Synechocystis sp. PCC 7338.
KEGG pathway synh00020
Class: Metabolism > Carbohydrate metabolism

[Modules complete in this genome]
* Citrate cycle, first carbon oxidation, oxaloacetate => 2-oxoglutarate (M00010)
* Pyruvate oxidation, pyruvate => acetyl-CoA (M00307)
